One subsystem of AGORA2 Staphylococcus aureus M1451, a genome-scale metabolic model of Staphylococcus aureus M1451, version 2.01: 7 reactions and 9 genes.

1. Formate Dehydrogenase, EC 1.2.1.2
   Formate + NAD+ => CO2 + NADH  (cytosol)
   Genes: U97_RS15390 or U97_RS04775 or U97_RS15250
   Rhea 15988; KEGG R00519; MetaNetX MNXR99475

2. Glycoaldehyde:CO2 ligase, EC 4.1.1.40
   CO2 + glycolaldehyde => H+ + 3-hydroxypyruvate  (cytosol)
   MetaNetX MNXR3013

3. glu-L[c]:ferredoxin oxidoreductase (transaminating), EC 1.4.7.1
   Oxidized ferredoxin + 2 L-glutamate <=> 2-Oxoglutarate + Reduced ferredoxin + L-glutamine  (cytosol)
   Genes: U97_RS16130
   MetaNetX MNXR35431

4. Glyoxylate Oxidase
   glyoxylate + H2O + NAD+ => 2 H+ + NADH + oxalate(2-)  (cytosol)
   Genes: U97_RS14480 or U97_RS13550
   MetaNetX MNXR100304

5. Glycolate dehydrogenase (NAD), EC 1.1.1.26
   glyoxylate + H+ + NADH => glycolate + NAD+  (cytosol)
   Genes: (U97_RS15365 or U97_RS08360) and (U97_RS08360 or U97_RS15365)
   MetaNetX MNXR2759

6. Glycolate Dehydrogenase (NADP), EC 1.1.1.79
   glyoxylate + H+ + NADPH => glycolate + NADP+  (cytosol)
   Genes: (U97_RS08360 or U97_RS15365) and (U97_RS08360 or U97_RS15365)
   Rhea 10995; KEGG R00465; MetaNetX MNXR100332

7. Phosphoglycolate Phosphatase, EC 3.1.3.18
   2-phosphonatoglycolate(3-) + H2O => glycolate + phosphate  (cytosol)
   Genes: U97_RS15445
   MetaNetX MNXR4193

Genes: U97_RS15390, U97_RS04775, U97_RS15250, U97_RS16130, U97_RS14480, U97_RS13550, U97_RS15365, U97_RS08360, U97_RS15445

Subsystem: Glyoxylate and dicarboxylate metabolism